SRR9220528.asm1 (Gibbons-Lab/2021_microbiome_course_data): Cofactor and Prosthetic Group Metabolism
Organism: an organism or community that the file does not name
24 reactions and 27 genes.
The model file names no subsystems; reactions are grouped by the subsystem or pathway that their identifiers have in BiGG, VMH, KEGG or MetaCyc, so a group may be only a fragment of its pathway.

reaction | equation | compartment | EC | gene rule | PMID
CDPMEK_1: 4-(cytidine 5'-diphospho)-2-C-methyl-D-erythritol kinase | 4-(cytidine 5'-diphospho)-2-C-methyl-D-erythritol + ATP -> 2-phospho-4-(cytidine 5'-diphospho)-2-C-methyl-D-erythritol + ADP + H+ | cytosol | - | k141_13_92 | -
DPCOAK_1: Dephospho-CoA kinase | ATP + Dephospho-CoA -> ADP + Coenzyme A + H+ | cytosol | - | k141_11_81 | -
GTPCII_1: GTP cyclohydrolase II | GTP + 3 H2O -> 2 5 Diamino 6 hydroxy 4 5 phosphoribosylamino pyrimidine + Formate + 2 H+ + Diphosphate | cytosol | - | k141_0_279 | -
GTPDPK_1: ATP:GTP 3'-diphosphotransferase | ATP + GTP -> AMP + Guanosine 3'-diphosphate 5'-triphosphate + H+ | cytosol | 2.7.6.5 | k141_34_102 or k141_37_44 | -
HMPK1_1: Hydroxymethylpyrimidine kinase (ATP) | 4-Amino-5-hydroxymethyl-2-methylpyrimidine + ATP -> 4-Amino-2-methyl-5-phosphomethylpyrimidine + ADP + H+ | cytosol | - | k141_43_8 | -
LIPATPT_2: Lipoate-ATP adenylate transferase | ATP + H+ + Lipoate -> Lipoyl-AMP + Diphosphate | cytosol | - | k141_16_16 | -
MEVK1_1: Mevalonate kinase (atp) | ATP + R Mevalonate -> R 5 Phosphomevalonate + ADP + H+ | cytosol | - | k141_5_60 | -
NACGS: N-(1-amino-1-carboxy-2-ethyl)-glutamic acid Synthase | L-Glutamate + O-Phospho-L-serine -> N-(1-amino-1-carboxy-2-ethyl)-glutamic acid + Phosphate + H+ | cytosol | - | k141_37_4 | -
DAPADHL: DAPAS | H2O + N-(1-amino-1-carboxy-2-ethyl)-glutamic acid + Nicotinamide adenine dinucleotide -> 2,3-diaminopropionate + 2-Oxoglutarate + H+ + Nicotinamide adenine dinucleotide - reduced | cytosol | - | k141_3_64 | -
NADK_1: NAD kinase | ATP + Nicotinamide adenine dinucleotide -> ADP + Nicotinamide adenine dinucleotide phosphate + H+ | cytosol | - | k141_37_45 | -
NMNHYD_1: Nicotinamide ribonucleotide phosphohydrolase | H2O + NMN -> Phosphate + N Ribosylnicotinamide | cytosol | - | k141_0_228 | -
PNP_1: Purine-nucleoside phosphorylase | Phosphate + N Ribosylnicotinamide <-> Nicotinamide + Alpha-D-Ribose 1-phosphate + H+ | cytosol | - | k141_54_132 | -
NP1_1: Nucleotide phosphatase | Nicotinate D-ribonucleoside + Phosphate <-> Nicotinate + Alpha-D-Ribose 1-phosphate + H+ | cytosol | - | k141_54_132 | -
PYDXK_1: Pyridoxal kinase | ATP + Pyridoxal -> ADP + Pyridoxal 5'-phosphate + H+ | cytosol | - | k141_43_8 | -
RBFK_1: Riboflavin kinase | ATP + Riboflavin C17H20N4O6 -> ADP + FMN C17H19N4O9P + H+ | cytosol | - | k141_0_37 | -
FMNAT_1: FMN adenylyltransferase | ATP + FMN C17H19N4O9P + H+ -> Flavin adenine dinucleotide oxidized + Diphosphate | cytosol | - | k141_0_37 | -
RBFSa_1: Riboflavin synthase | 4-(1-D-Ribitylamino)-5-aminouracil + 3,4-dihydroxy-2-butanone 4-phosphate -> 6,7-Dimethyl-8-(1-D-ribityl)lumazine + 2 H2O + Phosphate | cytosol | - | k141_0_278 | -
SMIA1: Staphyloferrin A Mediated Iron Acquisition | Fe2+ + Staphyloferrin A <-> Iron bound extracellular staphyloferrin A | extracellular space | - | k141_0_88 and k141_0_89 and k141_0_90 | -
SMIB1: Staphyloferrin B Mediated Iron Acquisition | Fe2+ + Staphyloferrin B <-> Iron bound extracellular staphyloferrin B | extracellular space | - | k141_0_88 and k141_0_89 and k141_0_90 | -
SPODM_1: Superoxide dismutase | 2 Superoxide anion + 2 H+ -> Hydrogen peroxide + O2 | cytosol | - | k141_16_120 | -
SUCBZL_1: O-succinylbenzoate-CoA ligase | ATP + Coenzyme A + O-Succinylbenzoate -> AMP + Diphosphate + O-Succinylbenzoyl-CoA | cytosol | - | k141_31_10 | -
THIORDXi: Hydrogen peroxide reductase (thioredoxin) | Hydrogen peroxide + Reduced thioredoxin -> 2 H2O + Oxidized thioredoxin | cytosol | 1.11.1.15, 1.11.1.16 | k141_37_1 or k141_3_77 or (k141_37_1 and k141_3_77) or (k141_7_3 and k141_7_4) or (k141_3_77 and k141_7_3 and k141_7_4) | -
THZPSN_1: Thiazole phosphate synthesis | ATP + L-Cysteine + 1-deoxy-D-xylulose 5-phosphate + L-Tyrosine -> 4-Hydroxy-benzyl alcohol + 4-Methyl-5-(2-phosphoethyl)-thiazole + L-Alanine + AMP + CO2 + H2O + Diphosphate + H+ | cytosol | - | k141_34_36 or k141_38_10 | -
TMDPK_1: Thiamine diphosphokinase | ATP + Thiamin -> AMP + Thiamine diphosphate + H+ | cytosol | - | k141_13_115 | -

Genes: k141_13_92, k141_3_64, k141_11_81, k141_0_37, k141_0_279, k141_34_102, k141_37_44, k141_43_8, k141_16_16, k141_5_60, k141_37_4, k141_37_45, k141_0_228, k141_54_132, k141_0_278, k141_0_88, k141_0_89, k141_0_90, k141_16_120, k141_31_10, k141_37_1, k141_3_77, k141_7_3, k141_7_4, k141_34_36, k141_38_10, k141_13_115